One subsystem of Leaf371 (apachecolab/GEM-Generation-Pipeline), a genome-scale metabolic model of an organism or community that the file does not name: 1144 reactions and 570 genes (part 7 of 7).

970. Manganese (Mn+2) transport via diffusion (extracellular to periplasm)
   Manganese [extracellular space] ⇌ Manganese [periplasm]
   Genes: WP_062595410.1 or WP_062595801.1

971. D-Mannitol 1-phosphate transport (transport mechanism unknown - evidence from biolog data)
   D-Mannitol 1-phosphate [extracellular space] ⇌ D-Mannitol 1-phosphate [cytosol]

972. Mannitol dehydrogenase (fructose), EC 1.1.1.11, 1.1.1.67
   D-Mannitol + NAD+ → D-Fructose + H+ + NADH  (cytosol)
   Genes: WP_062596955.1

973. Maltooligosyltrehalose synthase (maltohexaose)
   Maltohexaose → Maltotetraosyltrehalose  (cytosol)
   Genes: WP_062595869.1

974. Murein polymerizing transglycosylase
   2 Undecaprenyl-diphospho-N-acetylmuramoyl-(N-acetylglucosamine)-L-ala-D-glu-meso-2,6-diaminopimeloyl-D-ala-D-ala [cytosol] → 2 H+ [cytosol] + Two linked disacharide pentapeptide murein units (uncrosslinked, middle of chain) [periplasm] + 2 Undecaprenyl diphosphate [cytosol]
   Genes: WP_062592459.1 or WP_062595265.1 or WP_062595455.1 or WP_062596372.1 or WP_062596598.1 or (WP_062592466.1 and WP_062595265.1) or (WP_062595265.1 and WP_062596372.1) or (WP_062592466.1 and WP_062595265.1 and WP_062596372.1) or (WP_062592466.1 and WP_062595265.1 and WP_082477345.1)

975. Murein crosslinking transpeptidase 1A:(A2pm->D-ala) (periplasm)
   Two linked disacharide pentapeptide murein units (uncrosslinked, middle of chain) → D-Alanine + Two disacharide linked murein units, pentapeptide crosslinked tetrapeptide (A2pm->D-ala) (middle of chain)  (periplasm)

976. Murein crosslinking transpeptidase 1B:(A2pm->A2pm) (periplasm)
   Two linked disacharide pentapeptide murein units (uncrosslinked, middle of chain) → D-Alanyl-D-alanine + Two disacharide linked murein units, pentapeptide corsslinked tripeptide (A2pm->A2pm) (middle of chain)  (periplasm)
   Genes: WP_062594741.1 or WP_062596704.1

977. Murein polymerizing transglycosylase 2 (three linked units)
   Two linked disacharide pentapeptide murein units (uncrosslinked, middle of chain) [periplasm] + Undecaprenyl-diphospho-N-acetylmuramoyl-(N-acetylglucosamine)-L-ala-D-glu-meso-2,6-diaminopimeloyl-D-ala-D-ala [cytosol] → H+ [cytosol] + Three linked disacharide pentapeptide murein units (uncrosslinked, middle of chain) [periplasm] + Undecaprenyl diphosphate [cytosol]
   Genes: WP_062595265.1 or WP_062596372.1 or (WP_062592466.1 and WP_062595265.1) or (WP_062595265.1 and WP_062596372.1) or (WP_062592466.1 and WP_062595265.1 and WP_062596372.1) or (WP_062592466.1 and WP_062595265.1 and WP_082477345.1)

978. Murein crosslinking transpeptidase 1A:(A2pm->D-ala) (periplasm)
   Three linked disacharide pentapeptide murein units (uncrosslinked, middle of chain) → 2 D-Alanine + Three disacharide linked murein units (pentapeptide crosslinked tetrapeptide (A2pm->D-ala) tetrapeptide corsslinked tetrapeptide (A2pm->D-ala)) (middle of chain)  (periplasm)

979. Methanesulfonate transport via diffusion (extracellular to periplasm)
   Methanesulfonate [extracellular space] ⇌ Methanesulfonate [periplasm]
   Genes: WP_062595410.1 or WP_062595801.1

980. Nicotinic acid 6 Hydroxylase
   Nicotinate + 0.5 O_2 → 6-Hydroxynicotinate  (cytosol)
   Genes: WP_062594686.1

981. 6 hydroxynicotinic acid monooxygenase, EC 1.14.13.114
   6-Hydroxynicotinate + 2 H+ + NADH + O_2 → CO_2 + 2,5-Dihydroxypyridine + H_2O + NAD+  (cytosol)
   Genes: WP_082476890.1

982. 2 5 dihydroxypyridine dioxygenase, EC 1.13.11.9
   2,5-Dihydroxypyridine + O_2 → H+ + N-Formyl maleamic acid  (cytosol)

983. NADHX dehydratase
   ADP + Adenosine 5'-(3-{5-[(2S)-5-carbamoyl-2-hydroxy-3,4-dihydropyridin-1-yl]-5-deoxy-?-D-ribofuranosyl} dihydrogen diphosphate) → AMP + H+ + NADH + Phosphate  (cytosol)
   Genes: WP_082476946.1

984. NAD transhydrogenase, EC 1.6.1.1, 1.6.1.2, 1.6.1.3
   NAD+ + NADPH → NADH + NADP+  (cytosol)
   Genes: WP_062596459.1 or (WP_062597249.1 and WP_062597250.1)

985. Sodium proton antiporter (H:NA is 2) (periplasm)
   2 H+ [periplasm] + Sodium [cytosol] → 2 H+ [cytosol] + Sodium [periplasm]
   Genes: WP_062595544.1

986. Nitronate Monooxygenase
   Ethanolamine + Reduced FMN + O_2 → Acetaldehyde + FMN C17H19N4O9P + 6 H+ + Nitrite  (cytosol)

987. Nitrite reductase (NADH)
   4 H+ + 3 NADH + Nitrite → H_2O + 3 NAD+ + Ammonium hydroxide  (cytosol)
   Genes: WP_062595133.1

988. Nitrite transport via diffusion (extracellular to periplasm)
   Nitrite [extracellular space] ⇌ Nitrite [periplasm]
   Genes: WP_062595410.1 or WP_062595801.1

989. Nitrate transport via diffusion (extracellular to periplasm)
   Nitrate [extracellular space] ⇌ Nitrate [periplasm]
   Genes: WP_062595410.1 or WP_062595801.1

990. Nonanoate transport via diffusion  extracellular to periplasm
   Nonanoate [extracellular space] → Nonanoate [periplasm]

991. Fatty acid  CoA ligase  nonanoic acid transport via vectoral Co A coupling
   ATP [cytosol] + CoA [cytosol] + H+ [periplasm] + Nonanoate [periplasm] → AMP [cytosol] + H+ [cytosol] + Nonanoyl CoA [cytosol] + Diphosphate [cytosol]
   Genes: WP_062595208.1 or WP_062595654.1

992. Oxaloacetate transport via diffusion extracellular to periplasm, EC 5.3.2.2
   Oxaloacetate [extracellular space] ⇌ Oxaloacetate [periplasm]

993. Oxaloacetate transport via proton symport 2 H  periplasm
   2 H+ [periplasm] + Oxaloacetate [periplasm] → 2 H+ [cytosol] + Oxaloacetate [cytosol]
   Genes: WP_156468014.1

994. OGDE1
   2 Oxoadipate + H+ + Lipoamide → S-Glutaryldihydrolipoamide + CO_2  (cytosol)
   Genes: WP_062596280.1

995. 5 carboxy 2 oxohept 3 enedioate decarboxylation
   5-Carboxy-2-oxohept-3-enedioate + H+ → 2-Hydroxyhepta-2-4-dienedioate + CO_2  (cytosol)
   Genes: WP_062596970.1

996. ORNR
   Ornithine → D-Ornithine  (cytosol)
   Genes: WP_062591679.1

997. OxalateH antiporter  periplasm
   H+ [periplasm] + Oxalate [cytosol] → H+ [cytosol] + Oxalate [periplasm]

998. PC2DHG
   Dihydrosirohydrochlorin + NADP+ → H+ + NADPH + Sirohydrochlorin  (cytosol)
   Genes: WP_062592708.1

999. Pentasulfonate transport via diffusion  extracellular to periplasm
   Pentanesulfonate [extracellular space] ⇌ Pentanesulfonate [periplasm]

1000. 1  Phenyldecanoic acid transport via diffusion  extracellular to periplasm
   10 Phenyldecanoic acid [extracellular space] → 10 Phenyldecanoic acid [periplasm]

1001. Fatty acid  CoA ligase  Phenyl decanoate transport via vectoral Co A coupling
   ATP [cytosol] + CoA [cytosol] + H+ [periplasm] + 10 Phenyldecanoic acid [periplasm] → AMP [cytosol] + H+ [cytosol] + Phenyl Decanoyl CoA Phe C100CoA [cytosol] + Diphosphate [cytosol]
   Genes: WP_062595208.1 or WP_062595654.1

1002. Acyl CoA dehydrogenase  Phenyldecanoyl CoA
   FAD + 2 H+ + Phenyl Decanoyl CoA Phe C100CoA ⇌ FADH2 + Phenyl deca 2 enoyl CoA  (cytosol)
   Genes: WP_062595170.1

1003. 7 Phenylheptanoic acid transport via diffusion  extracellular to periplasm
   7 Phenylheptanoic acid [extracellular space] → 7 Phenylheptanoic acid [periplasm]

1004. Fatty acid  CoA ligase  Phenyl heptanoate transport via vectoral Co A coupling
   ATP [cytosol] + CoA [cytosol] + H+ [periplasm] + 7 Phenylheptanoic acid [periplasm] → AMP [cytosol] + H+ [cytosol] + Phenyl Heptanoyl CoA Phe C70CoA [cytosol] + Diphosphate [cytosol]
   Genes: WP_062595208.1 or WP_062595654.1

1005. Acyl CoA dehydrogenase  Phenylheptanoyl CoA
   FAD + 2 H+ + Phenyl Heptanoyl CoA Phe C70CoA ⇌ FADH2 + Phenyl hepta 2 enoyl CoA  (cytosol)
   Genes: WP_062595170.1

1006. 6 Phenylhexanoic transport via diffusion  extracellular to periplasm
   6 Phenylhexanoic acid [extracellular space] → 6 Phenylhexanoic acid [periplasm]

1007. Fatty acid  CoA ligase  Phenyl hexanoate transport via vectoral Co A coupling
   ATP [cytosol] + CoA [cytosol] + H+ [periplasm] + 6 Phenylhexanoic acid [periplasm] → AMP [cytosol] + H+ [cytosol] + Phenyl Hexanoyl CoA Phe C160CoA [cytosol] + Diphosphate [cytosol]
   Genes: WP_062595208.1 or WP_062595654.1

1008. Acyl CoA dehydrogenase  Phenylhexanoyl CoA
   FAD + 2 H+ + Phenyl Hexanoyl CoA Phe C160CoA ⇌ FADH2 + Phenyl hexa 2 enoyl CoA  (cytosol)
   Genes: WP_062595170.1

1009. Heme ton dependend transport system  extracellular to periplasm
   H+ [periplasm] + Protoheme [extracellular space] → H+ [cytosol] + Protoheme [periplasm]
   Genes: WP_062596482.1 and WP_062596483.1 and WP_062596760.1

1010. 9 Phenylnonanoic acid transport via diffusion  extracellular to periplasm
   9 Phenylnonanoic acid [extracellular space] → 9 Phenylnonanoic acid [periplasm]

1011. Fatty acid  CoA ligase  Phenyl nonanoate transport via vectoral Co A coupling
   ATP [cytosol] + CoA [cytosol] + H+ [periplasm] + 9 Phenylnonanoic acid [periplasm] → AMP [cytosol] + H+ [cytosol] + Phenyl nonanoyl CoA Phe C90CoA [cytosol] + Diphosphate [cytosol]
   Genes: WP_062595208.1 or WP_062595654.1

1012. Acyl CoA dehydrogenase  Phenylnonanoyl CoA
   FAD + 2 H+ + Phenyl nonanoyl CoA Phe C90CoA ⇌ FADH2 + Phenyl nona 2 enoyl CoA  (cytosol)
   Genes: WP_062595170.1

1013. 8 Phenyloctanoic acid transport via diffusion  extracellular to periplasm
   8 Phenyloctanoic acid [extracellular space] → 8 Phenyloctanoic acid [periplasm]

1014. Fatty acid  CoA ligase  Phenyl octanoate transport via vectoral Co A coupling
   ATP [cytosol] + CoA [cytosol] + H+ [periplasm] + 8 Phenyloctanoic acid [periplasm] → AMP [cytosol] + H+ [cytosol] + Phenyl Octanoyl CoA Phe C80CoA [cytosol] + Diphosphate [cytosol]
   Genes: WP_062595208.1 or WP_062595654.1

1015. Acyl CoA dehydrogenase  Phenyloctanoyl CoA
   FAD + 2 H+ + Phenyl Octanoyl CoA Phe C80CoA ⇌ FADH2 + Phenyl octa 2 enoyl CoA  (cytosol)
   Genes: WP_062595170.1

1016. 5 Phenylvaleric acid transport via diffusion  extracellular to periplasm
   5 phenylvaleric acid [extracellular space] → 5 phenylvaleric acid [periplasm]

1017. Fatty acid  CoA ligase  Phenyl pentanoate transport via vectoral Co A coupling
   ATP [cytosol] + CoA [cytosol] + H+ [periplasm] + 5 phenylvaleric acid [periplasm] → AMP [cytosol] + H+ [cytosol] + Diphosphate [cytosol] + Phenyl Pentanoyl CoA Phe C50CoA [cytosol]
   Genes: WP_062595208.1 or WP_062595654.1

1018. Acyl CoA dehydrogenase  Phenylpentanoyl CoA
   FAD + 2 H+ + Phenyl Pentanoyl CoA Phe C50CoA ⇌ FADH2 + Phenyl pent 2 enoyl CoA  (cytosol)
   Genes: WP_062595170.1

1019. L-phenylalanine reversible transport via proton symport (periplasm)
   H+ [periplasm] + L-Phenylalanine [periplasm] → H+ [cytosol] + L-Phenylalanine [cytosol]
   Genes: WP_062595684.1 or WP_082477447.1

1020. Phosphate reversible transport via symport
   H+ [extracellular space] + Phosphate [extracellular space] → H+ [cytosol] + Phosphate [cytosol]
   Genes: WP_062594530.1 or WP_062595513.1

1021. Phosphate reversible transport via symport (periplasm)
   H+ [periplasm] + Phosphate [periplasm] → H+ [cytosol] + Phosphate [cytosol]
   Genes: WP_062595513.1

1022. Phosphate transport via diffusion (extracellular to periplasm)
   Phosphate [extracellular space] ⇌ Phosphate [periplasm]
   Genes: WP_062595410.1 or WP_062595801.1

1023. Phosphate export via facillated diffusion (periplasm)
   Phosphate [cytosol] → Phosphate [periplasm]
   Genes: WP_062592619.1

1024. Na+/Propionate symporter (periplasm)
   Sodium [periplasm] + Propionate (n-C3:0) [periplasm] → Sodium [cytosol] + Propionate (n-C3:0) [cytosol]

1025. Polyphosphate kinase
   ATP + Phosphate → ADP + Diphosphate  (cytosol)
   Genes: WP_062594966.1 or WP_062597069.1

1026. Polyphosphate kinase
   ATP + Diphosphate → ADP + Inorganic triphosphate  (cytosol)
   Genes: WP_062594966.1 or WP_062597069.1

1027. Propanol transport via diffusion (extracellular to periplasm)
   1-Propanol [extracellular space] ⇌ 1-Propanol [periplasm]
   Genes: WP_062595410.1 or WP_062595801.1

1028. Propanol transport in via proton symport (periplasm)
   H+ [periplasm] + 1-Propanol [periplasm] → H+ [cytosol] + 1-Propanol [cytosol]

1029. L-Prolinylglycine transport via diffusion (extracellular to periplasm)
   L-Prolinylglycine [extracellular space] ⇌ L-Prolinylglycine [periplasm]

1030. L-proline transport via diffusion (extracellular to periplasm)
   L-Proline [extracellular space] ⇌ L-Proline [periplasm]

1031. L-proline reversible transport via proton symport (periplasm)
   H+ [periplasm] + L-Proline [periplasm] → H+ [cytosol] + L-Proline [cytosol]
   Genes: WP_062593606.1

1032. Pentanoate transport via diffusion (extracellular to periplasm)
   Pentanoate [extracellular space] ⇌ Pentanoate [periplasm]
   Genes: WP_062595410.1 or WP_062595801.1

1033. Fatty-acid--CoA ligase (pentanoate / valerate transport via vectoral Co-A coupling)
   ATP [cytosol] + CoA [cytosol] + H+ [periplasm] + Pentanoate [periplasm] → AMP [cytosol] + H+ [cytosol] + Diphosphate [cytosol] + Pentanoyl-CoA [cytosol]
   Genes: WP_062595208.1 or WP_062595654.1

1034. Pyridoxine:NADP+ 4-oxidoreductase, EC 1.1.1.65
   H+ + NADPH + Pyridoxal → NADP+ + Pyridoxine  (cytosol)
   Genes: WP_062596070.1

1035. Pyruvate transport via diffusion (extracellular to periplasm)
   Pyruvate [extracellular space] ⇌ Pyruvate [periplasm]
   Genes: WP_062595410.1 or WP_062595801.1

1036. Quinate transport via diffusion (extracellular to periplasm)
   Quinate [extracellular space] ⇌ Quinate [periplasm]

1037. Quinateproton symport transport
   H+ [periplasm] + Quinate [periplasm] → H+ [cytosol] + Quinate [cytosol]
   Genes: WP_062593606.1

1038. Quinate dehydrogenase  NADP
   NADP+ + Quinate ⇌ 3-Dehydroquinate + H+ + NADPH  (cytosol)
   Genes: WP_062597067.1

1039. Ribose 5-phosphate transport via diffusion (extracellular to periplasm)
   Alpha-D-Ribose 5-phosphate [extracellular space] ⇌ Alpha-D-Ribose 5-phosphate [periplasm]

1040. R 3 Hydroxy acid transport diffusion C101  extracellular to periplasm
   3 Hydroxy 4Z decenic acid [periplasm] ⇌ 3 Hydroxy 4Z decenic acid [extracellular space]

1041. R 3 Hydroxy acid transport diffusion C70  extracellular to periplasm
   3 hydroxyheptanoic acid [periplasm] ⇌ 3 hydroxyheptanoic acid [extracellular space]

1042. R 3 Hydroxy acid transport diffusion C90  extracellular to periplasm
   3 hydroxynonanoic acid [periplasm] ⇌ 3 hydroxynonanoic acid [extracellular space]

1043. R 3 Hydroxyphenyl acid transport diffusion C100  extracellularperiplasm
   3 Hydroxy 10 phenyldecanoic acid [periplasm] ⇌ 3 Hydroxy 10 phenyldecanoic acid [extracellular space]

1044. R 3 Hydroxyphenyl acid transport diffusion C40  extracellularperiplasm
   3 Hydroxyphenylbutanoic acid [periplasm] ⇌ 3 Hydroxyphenylbutanoic acid [extracellular space]

1045. R 3 Hydroxyphenyl acid transport diffusion C70  extracellularperiplasm
   3 Hydroxy 7 phenylheptanoic acid [periplasm] ⇌ 3 Hydroxy 7 phenylheptanoic acid [extracellular space]

1046. R 3 Hydroxyphenyl acid transport diffusion C80  extracellularperiplasm
   3 Hydroxy 8 phenyloctanoic acid [periplasm] ⇌ 3 Hydroxy 8 phenyloctanoic acid [extracellular space]

1047. R 3 Hydroxyphenyl acid transport diffusion C90  extracellularperiplasm
   3 Hydroxy 9 phenylnonanoic acid [periplasm] ⇌ 3 Hydroxy 9 phenylnonanoic acid [extracellular space]

1048. R 3 Hydroxyacetylthio acid transport diffusion C60  extracellularperiplasm
   3 Hydroxy 6acetylthiohexanoic acid [periplasm] ⇌ 3 Hydroxy 6acetylthiohexanoic acid [extracellular space]

1049. Ribitol transport in via proton symporter
   H+ [extracellular space] + Ribitol [extracellular space] → H+ [cytosol] + Ribitol [cytosol]

1050. Salmochelin S4 Fe III transport via ton system extracellular
   H+ [periplasm] + Salmochelin-S4-Fe-III [extracellular space] → H+ [cytosol] + Salmochelin-S4-Fe-III [periplasm]
   Genes: (WP_062475077.1 and WP_062595771.1) or (WP_062475077.1 and WP_062596482.1)

1051. Selenocysteine lyase (nadph)
   NADPH + Selenocysteine → L-Alanine + NADP+ + Selenide  (cytosol)
   Genes: WP_062593067.1

1052. Selenate transport via diffusion (extracellular to periplasm)
   Selenate [extracellular space] ⇌ Selenate [periplasm]

1053. Selenate transport via proton symport (periplasm)
   2 H+ [periplasm] + Selenate [periplasm] → 2 H+ [cytosol] + Selenate [cytosol]
   Genes: WP_062592655.1 and WP_062592749.1 and WP_062592753.1 and WP_156468021.1

1054. Siroheme ton dependend transport system  extracellular to periplasm
   H+ [periplasm] + Siroheme [extracellular space] → H+ [cytosol] + Siroheme [periplasm]
   Genes: WP_062596482.1 and WP_062596483.1 and WP_062596760.1

1055. SKMt2
   H+ [extracellular space] + Shikimate [extracellular space] → H+ [cytosol] + Shikimate [cytosol]
   Genes: WP_062592477.1

1056. Selenite transport via diffusion (extracellular to periplasm)
   Selenite [extracellular space] ⇌ Selenite [periplasm]

1057. Selenite transport via proton symport (periplasm)
   H+ [periplasm] + Selenite [periplasm] → H+ [cytosol] + Selenite [cytosol]
   Genes: WP_062592655.1 and WP_062592749.1 and WP_062592753.1 and WP_156468021.1

1058. Sulfite transport via diffusion (extracellular to periplasm)
   Sulfite [extracellular space] ⇌ Sulfite [periplasm]
   Genes: WP_062595410.1 or WP_062595801.1

1059. Spermidine transport in via proton antiport
   H+ [extracellular space] + Spermidine [cytosol] → H+ [cytosol] + Spermidine [extracellular space]
   Genes: WP_062592307.1

1060. Spermidine transport out via proton antiport (periplasm)
   H+ [periplasm] + Spermidine [cytosol] → H+ [cytosol] + Spermidine [periplasm]
   Genes: WP_062596427.1 and WP_062596428.1

1061. Succinyl-coA reductase (NADPH), EC 1.2.1.76
   H+ + NADPH + Succinyl-CoA ⇌ CoA + NADP+ + Succinic semialdehyde  (cytosol)
   Genes: WP_062596284.1

1062. Sucrose transport transport via diffusion (extracellular to periplasm)
   Sucrose [extracellular space] ⇌ Sucrose [periplasm]

1063. Sucrose transport via PEP:Pyr  (periplasm)
   Phosphoenolpyruvate [cytosol] + Sucrose [periplasm] → Pyruvate [cytosol] + Sucrose 6-phosphate [cytosol]
   Genes: WP_062595640.1

1064. Sulfoaceate transport via diffusion (extracellular to periplasm)
   Sulfoacetate [extracellular space] ⇌ Sulfoacetate [periplasm]
   Genes: WP_062595410.1 or WP_062595801.1

1065. L-tartrate transport (transport mechanism unknown - evidence from biolog data)
   L-tartrate [extracellular space] ⇌ L-tartrate [cytosol]

1066. Thiamine transport via diffusion (extracellular to periplasm)
   Thiamin [extracellular space] ⇌ Thiamin [periplasm]

1067. L-allo-Threonine Aldolase
   L-Allo-threonine → Acetaldehyde + Glycine  (cytosol)
   Genes: WP_062595859.1 or WP_062596701.1

1068. Trehalose transport via diffusion (extracellular to periplasm)
   Trehalose [extracellular space] ⇌ Trehalose [periplasm]

1069. Thiosulfate transport via diffusion (extracellular to periplasm)
   Thiosulfate [extracellular space] ⇌ Thiosulfate [periplasm]
   Genes: WP_062595410.1 or WP_062595801.1

1070. L-tyrosine reversible transport via proton symport (periplasm)
   H+ [periplasm] + L-Tyrosine [periplasm] → H+ [cytosol] + L-Tyrosine [cytosol]
   Genes: WP_062595684.1 or WP_082477447.1

1071. UDP-N-acetylglucosamine diphosphorylase
   N-Acetyl-D-glucosamine 1-phosphate + H+ + UTP → Diphosphate + UDP-N-acetyl-D-glucosamine  (cytosol)
   Genes: WP_062593117.1

1072. UDP-N-acetylglucosamine 4-epimerase, EC 5.1.3.2, 5.1.3.7
   UDP-N-acetyl-D-glucosamine ⇌ UDP-N-acetyl-D-galactosamine  (cytosol)

1073. UAGHD
   H+ + NADH + UDP-N-acetyl-3-O-(1-carboxyvinyl)-D-glucosamine → NAD+ + UDP-N-acetylmuramate  (cytosol)
   Genes: WP_062592472.1

1074. Undecaprenyl phosphate transport (external to cytoplasm)
   Undecaprenyl phosphate [extracellular space] → Undecaprenyl phosphate [cytosol]

1075. UDPglucose transport via diffusion (extracellular to periplasm)
   UDPglucose [extracellular space] ⇌ UDPglucose [periplasm]

1076. Urea transport via diffusion (extracellular to periplasm)
   Urea [extracellular space] ⇌ Urea [periplasm]

1077. Vanillin transport via diffusion  extracellular to periplasm
   Vanillin [extracellular space] ⇌ Vanillin [periplasm]

1078. Vanillinproton symport transport
   H+ [periplasm] + Vanillin [periplasm] → H+ [cytosol] + Vanillin [cytosol]
   Genes: WP_062594092.1

1079. Vanillate transport via diffusion  extracellular to periplasm
   Vanillate [extracellular space] ⇌ Vanillate [periplasm]

1080. Vanillateproton symport transport
   H+ [periplasm] + Vanillate [periplasm] → H+ [cytosol] + Vanillate [cytosol]
   Genes: WP_062594092.1

1081. L-xylulose 5-phosphate 3-epimerase, EC 5.-.-.-, 5.1.3.22
   L-Xylulose 5-phosphate → L-Ribulose 5-phosphate  (cytosol)
   Genes: WP_062596036.1

1082. L-xylulose transport via diffusion (extracellular to periplasm)
   L-Xylulose [extracellular space] ⇌ L-Xylulose [periplasm]

1083. L-xylulose transport in via proton symport (periplasm)
   H+ [periplasm] + L-Xylulose [periplasm] → H+ [cytosol] + L-Xylulose [cytosol]
   Genes: WP_062596922.1 and WP_062596923.1 and WP_082477408.1

1084. D-xylose transport in via proton symport
   H+ [extracellular space] + D-Xylose [extracellular space] → H+ [cytosol] + D-Xylose [cytosol]
   Genes: WP_062597119.1

1085. Isoleucine biosynthesi step i
   2-Oxobutanoate + Hydroxy ethyl Thiamin diphosphate → (S)-2-Aceto-2-hydroxybutanoate + Thiamine diphosphate  (cytosol)
   Genes: WP_156468018.1

1086. Ketol-acid reductoisomerase
   (S)-2-Aceto-2-hydroxybutanoate → (R)-3-Hydroxy-3-methyl-2-oxopentanoate  (cytosol)
   Genes: WP_062592575.1

1087. Ketol-acid reductoisomerase, (R)-2,3-Dihydroxy-3-methylpentanoate forming
   (R)-3-Hydroxy-3-methyl-2-oxopentanoate + H+ + NADPH → (R)-2,3-Dihydroxy-3-methylpentanoate + NADP+  (cytosol)
   Genes: WP_062592575.1

1088. Tagatose-6-phosphate kinase
   ATP + D-Tagatose 6-phosphate → ADP + H+ + tagdp D c  (cytosol)

1089. Ampicilin  transport out via proton antiport TtgABC system  cytoplasmexternal
   Ampicillin [cytosol] + H+ [periplasm] → Ampicillin [extracellular space] + H+ [cytosol]
   Genes: (WP_062591810.1 and WP_082476802.1) or (WP_082476940.1 and WP_082476941.1)

1090. Ampicilin transport  extracellular
   Ampicillin [extracellular space] ⇌ Ampicillin [periplasm]

1091. Ampicilin  transport out via proton antiport TtgABC system  periplasmexternal
   Ampicillin [periplasm] + H+ [periplasm] → Ampicillin [extracellular space] + H+ [cytosol]
   Genes: (WP_062591810.1 and WP_082476802.1) or (WP_082476940.1 and WP_082476941.1)

1092. Ampicilin transport  periplasm
   Ampicillin [periplasm] → Ampicillin [cytosol]

1093. Arsenate reversible transport via symport (periplasm)
   Arsenate [periplasm] + H+ [periplasm] → Arsenate [cytosol] + H+ [cytosol]
   Genes: WP_062595513.1

1094. Arsenate transporter via sodium antiport (periplasm)
   Arsenate [cytosol] + Sodium [periplasm] → Arsenate [periplasm] + Sodium [cytosol]
   Genes: WP_062595827.1

1095. Arsenate reductase (thioredoxin), EC 1.20.4.1, 1.20.4.4
   Arsenate + 2 H+ + Reduced thioredoxin → Arsenite + H_2O + Oxidized thioredoxin  (cytosol)
   Genes: WP_062595129.1

1096. Chloramphenicol extrusion
   Chloramphenicol [cytosol] + H+ [periplasm] → Chloramphenicol [extracellular space] + H+ [cytosol]
   Genes: (WP_062591810.1 and WP_082476802.1) or (WP_082476940.1 and WP_082476941.1)

1097. Chloramphenicol transport via diffusion (extracellular to periplasm)
   Chloramphenicol [extracellular space] ⇌ Chloramphenicol [periplasm]

1098. Chloramphenicol transport via diffusion  periplasm to cytosol
   Chloramphenicol [periplasm] → Chloramphenicol [cytosol]

1099. Chloramphenicol transport via TolC system
   Chloramphenicol [periplasm] + H+ [periplasm] → Chloramphenicol [extracellular space] + H+ [cytosol]
   Genes: (WP_062591810.1 and WP_082476802.1) or (WP_082476940.1 and WP_082476941.1) or (WP_062591810.1 and WP_062596481.1 and WP_082476802.1) or (WP_062591810.1 and WP_062596481.1 and WP_156468142.1)

1100. N N bis 3 5 dinitrotolyl  amine extrusion pump
   N N bis 3 5 dinitrotolyl amine [cytosol] + H+ [periplasm] → N N bis 3 5 dinitrotolyl amine [extracellular space] + H+ [cytosol]
   Genes: WP_062595923.1 and WP_062596767.1 and WP_062596768.1

1101. Doxorubicin transport via diffusion (extracellular to periplasm)
   Doxorubicin [extracellular space] ⇌ Doxorubicin [periplasm]

1102. Doxorubicin transport via TolC system
   Doxorubicin [periplasm] + H+ [periplasm] → Doxorubicin [extracellular space] + H+ [cytosol]
   Genes: (WP_062591810.1 and WP_062596481.1 and WP_082476802.1) or (WP_062591810.1 and WP_062596481.1 and WP_156468142.1)

1103. Fusidic acid transport via diffusion (extracellular to periplasm)
   Fusidic acid [extracellular space] ⇌ Fusidic acid [periplasm]

1104. Fusidic acid transport via TolC system
   Fusidic acid [periplasm] + H+ [periplasm] → Fusidic acid [extracellular space] + H+ [cytosol]
   Genes: (WP_062591810.1 and WP_062596481.1 and WP_082476802.1) or (WP_062591810.1 and WP_062596481.1 and WP_156468142.1)

1105. 1,4-alpha-glucan branching enzyme (glycogen -> bglycogen), EC 2.4.1.18
   Glycogen C6H10O5 → Branching glycogen  (cytosol)
   Genes: WP_062595875.1

1106. Glycogen debranching enzyme (bglycogen -> glycogen), EC 2.4.1.18
   Branching glycogen → Glycogen C6H10O5  (cytosol)
   Genes: WP_062595884.1

1107. HMEDR
   2 H+ + Hmbpp c + NADH → H_2O + Isopentenyl diphosphate + NAD+  (cytosol)
   Genes: WP_062594635.1

1108. IPDPUDCT
   Geranylgeranyl diphosphate + H+ + 7 Isopentenyl diphosphate → 7 Diphosphate + Undecaprenyl diphosphate  (cytosol)
   Genes: WP_062592859.1

1109. Inosine transport in via proton symport (periplasm)
   H+ [periplasm] + Inosine [periplasm] → H+ [cytosol] + Inosine [cytosol]

1110. Inosine transport out via proton antiport (perisplasm)
   H+ [periplasm] + Inosine [cytosol] → H+ [cytosol] + Inosine [periplasm]
   Genes: WP_082477467.1

1111. N  2 methyl 3 5 dinitrophenyl  4 methyl 3 5 dinitroaniline extrusion pump
   N 2 methyl 3 5 dinitrophenyl 4 methyl 3 5 dinitroaniline [cytosol] + H+ [periplasm] → N 2 methyl 3 5 dinitrophenyl 4 methyl 3 5 dinitroaniline [extracellular space] + H+ [cytosol]
   Genes: WP_062595923.1 and WP_062596767.1 and WP_062596768.1

1112. L-methionine-S-oxide reductase, EC 1.8.4.13, 1.8.4.14
   L-Methionine Sulfoxide + Reduced thioredoxin → H_2O + L-Methionine + Oxidized thioredoxin  (cytosol)
   Genes: WP_062477287.1 or WP_062592393.1 or WP_062594698.1 or WP_062595508.1 or WP_062596298.1 or (WP_062477287.1 and WP_062595508.1) or (WP_062595508.1 and WP_062596298.1)

1113. L-methionine-R-sulfoxide reductase, EC 1.8.4.14
   L-methionine-R-sulfoxide + Reduced thioredoxin → H_2O + L-Methionine + Oxidized thioredoxin  (cytosol)
   Genes: WP_062477287.1 or WP_062594698.1 or WP_062595508.1 or WP_062596298.1 or (WP_062477287.1 and WP_062594698.1) or (WP_062477287.1 and WP_062595508.1) or (WP_062595508.1 and WP_062596298.1)

1114. M xylene  transport out via proton antiport  cytosolexternal
   H+ [periplasm] + M-Xylene [cytosol] → H+ [cytosol] + M-Xylene [extracellular space]
   Genes: (WP_062591810.1 and WP_082476802.1) or (WP_082476940.1 and WP_082476941.1)

1115. M xylene  outer membrane porin transport
   M-Xylene [extracellular space] ⇌ M-Xylene [periplasm]

1116. M xylene transport out via proton antiport  periplasmexternal
   H+ [periplasm] + M-Xylene [periplasm] → H+ [cytosol] + M-Xylene [extracellular space]
   Genes: (WP_062591810.1 and WP_082476802.1) or (WP_082476940.1 and WP_082476941.1)

1117. Passive diffusion
   M-Xylene [periplasm] ⇌ M-Xylene [cytosol]

1118. Novobiocin transport via diffusion (extracellular to periplasm)
   Novobiocin [extracellular space] ⇌ Novobiocin [periplasm]
   Genes: none (spontaneous)

1119. Novobiocin transport via TolC system
   H+ [periplasm] + Novobiocin [periplasm] → H+ [cytosol] + Novobiocin [extracellular space]
   Genes: (WP_062591810.1 and WP_062596481.1 and WP_082476802.1) or (WP_062591810.1 and WP_062596481.1 and WP_156468142.1)

1120. P xylene  transport out via proton antiport  cytosolexternal
   H+ [periplasm] + P-methyltoluene [cytosol] → H+ [cytosol] + P-methyltoluene [extracellular space]
   Genes: (WP_062591810.1 and WP_082476802.1) or (WP_082476940.1 and WP_082476941.1)

1121. P xylene  outer membrane porin transport
   P-methyltoluene [extracellular space] ⇌ P-methyltoluene [periplasm]

1122. P xylene transport out via proton antiport  periplasmexternal
   H+ [periplasm] + P-methyltoluene [periplasm] → H+ [cytosol] + P-methyltoluene [extracellular space]
   Genes: (WP_062591810.1 and WP_082476802.1) or (WP_082476940.1 and WP_082476941.1)

1123. P methyltoluene passive diffusion
   P-methyltoluene [periplasm] → P-methyltoluene [cytosol]

1124. 2 4 6 dinitrotoluene meisenheimer dihydrideTNT derived hydroxylamines condensation
   4 Hydroxylamino 2 6 dinitrotoluene + 2 4 6 trinitrotoluene Meisenheimer dihydride complex → N N bis 3 5 dinitrotolyl amine + H_2O + Nitrite  (cytosol)
   Genes: none (spontaneous)

1125. 2 4 6 dinitrotoluene meisenheimer dihydrideTNT derived hydroxylamines condensation
   2 Hydroxylamino 4 6 dinitrotoluene + 2 4 6 trinitrotoluene Meisenheimer dihydride complex → N 2 methyl 3 5 dinitrophenyl 4 methyl 3 5 dinitroaniline + H_2O + Nitrite  (cytosol)
   Genes: none (spontaneous)

1126. TNT nitroreductase 4 Hydroxylamino 2 6 dinitrotoluene
   H+ + 2 NADPH + 2 4 6 Trinitrotoluene → 4 Hydroxylamino 2 6 dinitrotoluene + H_2O + 2 NADP+  (cytosol)
   Genes: WP_062591707.1 or WP_062592279.1

1127. TNT nitroreductase 4 Hydroxylamino 2 6 dinitrotoluene
   H+ + 2 NADH + 2 4 6 Trinitrotoluene → 4 Hydroxylamino 2 6 dinitrotoluene + H_2O + 2 NAD+  (cytosol)
   Genes: WP_062592279.1

1128. TNT nitroreductase 2 Hydroxylamino 4 6 dinitrotoluene
   H+ + 2 NADPH + 2 4 6 Trinitrotoluene → 2 Hydroxylamino 4 6 dinitrotoluene + H_2O + 2 NADP+  (cytosol)
   Genes: WP_062591707.1 or WP_062592279.1

1129. TNT nitroreductase 2 Hydroxylamino 4 6 dinitrotoluene
   H+ + 2 NADH + 2 4 6 Trinitrotoluene → 2 Hydroxylamino 4 6 dinitrotoluene + H_2O + 2 NAD+  (cytosol)
   Genes: WP_062592279.1

1130. TNT nitroreductase Meisenheimer monohydride complex forming
   H+ + NADPH + 2 2 4 6 Trinitrotoluene → NADP+ + 2 2 4 6 Trinitrotoluene Meisenheimer monohydride complex  (cytosol)
   Genes: WP_062592279.1

1131. TNT nitroreductase Meisenheimer dihydride complex forming
   H+ + NADPH + 2 2 4 6 Trinitrotoluene Meisenheimer monohydride complex → NADP+ + 2 2 4 6 trinitrotoluene Meisenheimer dihydride complex  (cytosol)
   Genes: WP_062592279.1

1132. 2 4 6 trinitrotoluene extrusion pump
   H+ [periplasm] + 2 4 6 Trinitrotoluene [cytosol] → H+ [cytosol] + 2 4 6 Trinitrotoluene [extracellular space]
   Genes: WP_062595923.1 and WP_062596767.1 and WP_062596768.1

1133. Trinitrotoluene transport via diffusion  extracellular to periplasm  irreversible
   2 4 6 Trinitrotoluene [extracellular space] → 2 4 6 Trinitrotoluene [periplasm]

1134. Trinitrotoluene transport via diffusion  periplasm to cytosol  irreversible
   2 4 6 Trinitrotoluene [periplasm] → 2 4 6 Trinitrotoluene [cytosol]

1135. Toluene  transport out via proton antiport  cytosolexternal
   H+ [periplasm] + Toluene [cytosol] → H+ [cytosol] + Toluene [extracellular space]
   Genes: (WP_062591810.1 and WP_082476802.1) or (WP_082476940.1 and WP_082476941.1)

1136. Toluene  outer membrane porin transport
   Toluene [extracellular space] ⇌ Toluene [periplasm]
   Genes: WP_062595410.1 or WP_062595801.1

1137. Toluene transport out via proton antiport  periplasmexternal
   H+ [periplasm] + Toluene [periplasm] → H+ [cytosol] + Toluene [extracellular space]
   Genes: (WP_062591810.1 and WP_082476802.1) or (WP_082476940.1 and WP_082476941.1)

1138. Toluene transport via diffusion
   Toluene [periplasm] → Toluene [cytosol]

1139. Toluene  transport out via proton antiport  cytosolperiplasm
   H+ [periplasm] + Toluene [cytosol] → H+ [cytosol] + Toluene [periplasm]
   Genes: WP_062592840.1

1140. Tetracycline transport
   H+ [periplasm] + Tetracycline [periplasm] → H+ [cytosol] + Tetracycline [cytosol]

1141. Tetracycline transport via TtgABC  system
   H+ [periplasm] + Tetracycline [cytosol] → H+ [cytosol] + Tetracycline [extracellular space]
   Genes: (WP_062591810.1 and WP_082476802.1) or (WP_082476940.1 and WP_082476941.1)

1142. Tetracycline transport via diffusion (extracellular to periplasm)
   Tetracycline [extracellular space] ⇌ Tetracycline [periplasm]

1143. Tetracycline transport via TolC system
   H+ [periplasm] + Tetracycline [periplasm] → H+ [cytosol] + Tetracycline [extracellular space]
   Genes: (WP_062591810.1 and WP_082476802.1) or (WP_082476940.1 and WP_082476941.1) or (WP_062591810.1 and WP_062596481.1 and WP_082476802.1) or (WP_062591810.1 and WP_062596481.1 and WP_156468142.1)

1144. Tetracycline Efflux  MSF
   H+ [periplasm] + Tetracycline [cytosol] → H+ [cytosol] + Tetracycline [periplasm]
   Genes: WP_062592840.1

Subsystem: G